AGORA2 Escherichia coli P0299438 8: Aminosugar metabolism
Organism: Escherichia coli P0299438 8
13 reactions and 12 genes.

- N-acetylneuraminate → N-acetyl-D-mannosamine + Pyruvate in the cytosol. N-Acetylneuraminate lyase (EC 4.1.3.3), encoded by ECP02994388_RS19455.
- N-acetyl-D-mannosamine + ATP → N-acetyl-D-mannosamine 6-phosphate(2-) + ADP + proton in the cytosol. N-Acetyl-D-Mannosamine Kinase (EC 2.7.1.60), encoded by ECP02994388_RS19440.
- N-acetyl-D-mannosamine 6-phosphate(2-) ⇌ N-acetyl-D-glucosamine 6-phosphate(2-) in the cytosol. N-acetylmannosamine 6-phosphate epimerase (EC 5.1.3.9), encoded by ECP02994388_RS19445.
- N-acetyl-D-glucosamine 6-phosphate(2-) + Water → Acetate + D-Glucosamine 6-phosphate in the cytosol. N-Acetylglucosamine-6-Phosphate Deacetylase (EC 3.5.1.25), encoded by ECP02994388_RS04625.
- D-Glucosamine 6-phosphate + Water → D-Fructose 6-phosphate + Ammonium in the cytosol. Glucosamine-6-Phosphate Deaminase (EC 3.5.99.6), encoded by ECP02994388_RS04630.
- D-Fructose 6-phosphate + L-glutamine → D-Glucosamine 6-phosphate + L-glutamate in the cytosol. Glutamine-Fructose-6-Phosphate Transaminase (EC 2.6.1.16), encoded by 1116043.3.4384.peg.
- Water + UDP-N-acetyl-alpha-D-glucosamine(2-) ⇌ N-acetyl-D-mannosamine + proton + UDP in the cytosol. UDP-N-acetyl-D-glucosamine 2-epimerase (Hydrolysis) (EC 3.2.1.183, 5.1.3.14, 5.1.3.7), encoded by ECP02994388_RS22675.
- N-Acetyl-D-glucosamine 1-phosphate + proton + UTP → Diphosphate + UDP-N-acetyl-alpha-D-glucosamine(2-) in the cytosol. UDP-N-Acetylglucosamine Diphosphorylase (EC 2.7.7.23), encoded by 1116043.3.4385_5_4.peg.
- UDP-N-acetyl-alpha-D-glucosamine(2-) ⇌ UDP-N-acetyl-D-mannosamine in the cytosol. UDP-N-acetylglucosamine 2-epimerase (EC 5.1.3.14), encoded by ECP02994388_RS22675.
- Water + 2 Nicotinamide adenine dinucleotide + UDP-N-acetyl-D-mannosamine → 3 proton + 2 Nicotinamide adenine dinucleotide - reduced + UDP-N-acetyl-D-mannosaminouronate in the cytosol. UDP-N-acetyl-D-mannosamine oxidoreductase (EC 1.1.1.336), encoded by ECP02994388_RS22680.
- UDP-N-acetyl-alpha-D-glucosamine(2-) ⇌ UDP-N-acetyl-D-galactosamine(2-) in the cytosol. UDP-N-Acetylglucosamine 4-Epimerase (EC 5.1.3.7), encoded by ECP02994388_RS05070 or ECP02994388_RS05070.
- (R)-3-Hydroxytetradecanoyl-[acyl-carrier protein] + UDP-N-acetyl-alpha-D-glucosamine(2-) ⇌ acyl carrier protein + UDP-3-O-(3-hydroxytetradecanoyl)-N-acetylglucosamine in the cytosol. UDP-N-acetylglucosamine acyltransferase (EC 2.3.1.129), encoded by ECP02994388_RS02090.
- Phosphoenolpyruvate + UDP-N-acetyl-alpha-D-glucosamine(2-) ⇌ hydrogenphosphate + UDP-N-acetyl-3-O-(1-carboxyvinyl)-D-glucosamine in the cytosol. UDP-N-acetylglucosamine 1-carboxyvinyltransferase (EC 2.5.1.7), encoded by ECP02994388_RS19305.